S20_minglc_871_04-11-2021 (andreas-wagner-uzh/community-assembly-2022): Valine, leucine and isoleucine biosynthesis
Organism: an organism or community that the file does not name
6 reactions.
The model file names no subsystems; reactions are grouped by the subsystem or pathway that their identifiers have in BiGG, VMH, KEGG or MetaCyc, so a group may be only a fragment of its pathway.

- NADP + 23dhmb <=> NADPH + H+ + 2-Oxo-3-hydroxyisovalerate in the cytosol. (R)-2,3-Dihydroxy-3-methylbutanoate:NADP+ oxidoreductase, no gene assigned.
- alac-S <=> 2-Oxo-3-hydroxyisovalerate in the cytosol. (S)-2-Acetolactate methylmutase, no gene assigned.
- 2ahbut <=> (R)-3-Hydroxy-3-methyl-2-oxopentanoate in the cytosol. (S)-2-Aceto-2-hydroxybutanoate:NADP+ oxidoreductase (isomerizing), no gene assigned.
- NADP + 23dhmp <=> NADPH + H+ + (R)-3-Hydroxy-3-methyl-2-oxopentanoate in the cytosol. (R)-2,3-Dihydroxy-3-methylpentanoate:NADP+ oxidoreductase, no gene assigned.
- H2O + Pyruvate + Acetyl-CoA => CoA + D-Citramalate in the cytosol. rxn05109, no gene assigned.
- D-Citramalate => H2O + Citraconate in the cytosol. (R)-2-Methylmalate hydro-lyase, no gene assigned.